SRR9222181.asm1 (Gibbons-Lab/2021_microbiome_course_data): Energy Metabolism
Organism: an organism or community that the file does not name
5 reactions and 11 genes.
The model file names no subsystems; reactions are grouped by the subsystem or pathway that their identifiers have in BiGG, VMH, KEGG or MetaCyc, so a group may be only a fragment of its pathway.

1. Cytochrome b Cytochrome c electron transfer
   Ferricytochrome c + Ferrocytochrome c C42H53FeN8O6S2 <=> Ferricytochrome b + Ferrocytochrome C  (cytosol)
   Genes: k141_639_3

2. Cytochrome b Menaquinone oxidoreductase
   2 Ferricytochrome b [cytosol] + Menaquinol 8 [cytosol] => 2 Ferrocytochrome c C42H53FeN8O6S2 [cytosol] + 2 H+ [periplasm] + Menaquinone 8 [cytosol]

3. Menaquinone:FAD oxidoreductase
   FADH2 + Menaquinone 8 => FAD + Menaquinol 8  (cytosol)
   Genes: k141_813_18 or (k141_317_17 and k141_813_18) or (k141_813_17 and k141_813_18) or (k141_317_17 and k141_813_17 and k141_813_18)

4. Formate Dehydrogenase (menaquinone-8) (periplasm) 2 protons, EC 1.2.2.1
   Formate [periplasm] + 3 H+ [cytosol] + Menaquinone 8 [cytosol] => CO2 [periplasm] + 2 H+ [periplasm] + Menaquinol 8 [cytosol]
   Genes: k141_255_7 and k141_255_8

5. Hydrogenase (menaquinone8: 2 protons)
   Hydrogen [cytosol] + 2 H+ [cytosol] + Menaquinone 8 [cytosol] => 2 H+ [extracellular space] + Menaquinol 8 [cytosol]
   Genes: k141_157_23 and k141_157_24 and k141_157_37 and k141_157_39 and k141_157_40

Genes: k141_639_3, k141_813_18, k141_317_17, k141_813_17, k141_255_7, k141_255_8, k141_157_23, k141_157_24, k141_157_37, k141_157_39, k141_157_40